E. coli iJR904 (bioasp/meneco-pp): genome-scale metabolic model of an organism or community that the file does not name
File 2370.sbml in the GitHub repository bioasp/meneco-pp.

The model has 2343 reactions, 2129 metabolites and 0 genes. Metabolites by compartment: cytosol 1039, periplasm 442, extraorganism 324, boundary 324.
The model file names no subsystems; reactions are grouped by the subsystem or pathway that their identifiers have in BiGG, VMH, KEGG or MetaCyc, so a group may be only a fragment of its pathway.

Subsystems (reactions, genes):
- Transport, Inner Membrane: 287, 0
- Transport, Outer Membrane Porin: 246, 0
- Glycerophospholipid metabolism: 213, 0
- Cofactor and Prosthetic Group Biosynthesis: 201, 0
- Alternate Carbon Metabolism: 174, 0
- Exchange and demand reactions: 155, 0
- Exchange/demand reaction: 144, 0
- Nucleotide Salvage Pathway: 124, 0
- Cell Envelope Biosynthesis: 121, 0
- Inorganic Ion Transport and Metabolism: 104, 0
- Lipopolysaccharide Biosynthesis / Recycling: 68, 0
- Oxidative Phosphorylation: 44, 0
- Transport, Outer Membrane: 40, 0
- Membrane Lipid Metabolism: 38, 0
- Arginine and proline metabolism: 37, 0
- Murein Recycling: 36, 0
- Purine and Pyrimidine Biosynthesis: 24, 0
- Tyrosine, Tryptophan, and Phenylalanine Metabolism: 21, 0
- Glycolysis / Gluconeogenesis: 21, 0
- tRNA charging: 20, 0
- Threonine and Lysine Metabolism: 17, 0
- Valine, leucine, and isoleucine metabolism: 15, 0
- Nitrogen metabolism: 14, 0
- Murein Biosynthesis: 14, 0
- Methionine Metabolism: 13, 0
- Glycine and Serine Metabolism: 13, 0
- Citric Acid Cycle: 12, 0
- Cysteine Metabolism: 12, 0
- Pentose phosphate pathway: 12, 0
- Pyruvate metabolism: 10, 0
- Methylglyoxal Metabolism: 9, 0
- Transport: 9, 0
- Histidine metabolism: 9, 0
- Alanine and Aspartate Metabolism: 8, 0
- Reactions with no subsystem: 8, 0
- Folate Metabolism: 8, 0
- Anaplerotic Reactions: 7, 0
- Transport, periplasmatic: 6, 0
- Glutamate metabolism: 6, 0
- Glyoxylate Metabolism: 4, 0
- Alternate Carbon: 2, 0
- Biomass and maintenance functions: 2, 0
- Respiration: 2, 0
- Glycine, serine, alanine, and threonine metabolism: 2, 0
- Glycine, serine and threonine metabolism: 1, 0
- Alternate Carbon and Nitrogen source, Amines and Polyamines Metabolism: 1, 0
- ROS Detoxification: 1, 0
- Other Amino Acid Metabolism: 1, 0
- Iron uptake and metabolism: 1, 0
- Glutathione metabolism: 1, 0
- Ubiquinone and other terpenoid-quinone biosynthesis: 1, 0
- Selenoamino acid metabolism: 1, 0
- Sulfur metabolism: 1, 0
- Cofactor and Prosthetic Group Metabolism: 1, 0
- Nucleotides and nucleic acids: 1, 0